One subsystem of AGORA 1.03 Corynebacterium ureicelerivorans, a genome-scale metabolic model of Corynebacterium ureicelerivorans: 10 reactions and 11 genes.

reaction | equation | compartment | EC | gene rule | PMID
Alanine Racemase | L-alanine <=> D-alanine | cytosol | 5.1.1.1 | g.244935.CDS.484 | -
D-alanine--D-alanine ligase (EC 6.3.2.4) | 2 D-alanine + ATP => ADP + D-Alanyl-D-alanine + H+ + phosphate | cytosol | - | unknown gene | -
D-Amino acid dehydrogenase | D-alanine + FAD + H2O => FADH2 + Ammonium + pyruvate | cytosol | 1.4.99.1 | g.244935.CDS.1940 | -
N-Acetyl-L-Aspartate Amidohydrolase | N-acetyl-L-aspartate(2-) + H2O => acetate + L-aspartate(1-) | cytosol | 3.5.1.14, 3.5.1.15 | g.244935.CDS.1614 | -
argininosuccinate synthase, reversible | L-aspartate(1-) + ATP + L-citrulline <=> AMP + N(omega)-(L-Arginino)succinate + H+ + Diphosphate | cytosol | - | g.244935.CDS.1789 | -
Argininosuccinate Lyase | N(omega)-(L-Arginino)succinate <=> L-argininium(1+) + Fumarate | cytosol | 4.3.2.1 | g.244935.CDS.1175 | -
Asparagine Synthase (Glutamine-Hydrolysing) | L-aspartate(1-) + ATP + L-glutamine + H2O => AMP + L-asparagine + L-glutamate(1-) + H+ + Diphosphate | cytosol | 6.3.5.4 | g.244935.CDS.1056 | -
L-Asparagine Amidohydrolase / Cyanoamino Acid Metabolism / Nitrogen Metabolism Ec:3.5.1.1 Ec:3.5.1.38 | L-asparagine + H2O => L-aspartate(1-) + Ammonium | cytosol | - | g.244935.CDS.1106 | -
L-aspartase | L-aspartate(1-) => Fumarate + Ammonium | cytosol | 4.3.1.1 | g.244935.CDS.1412 | -
Aspartate Transaminase | 2-Oxoglutarate + L-aspartate(1-) <=> L-glutamate(1-) + Oxaloacetate | cytosol | 2.6.1.1 | g.244935.CDS.1038 or g.244935.CDS.1090 or g.244935.CDS.1293 | -

Subsystem: Alanine and aspartate metabolism